blankName (saracardoso/Metabolic_Models): Ubiquinone synthesis
Organism: Homo sapiens
10 reactions and 3 genes.

1. 3- (4-Hydroxyphenyl-)Lactate Formation
   4-hydroxyphenylpyruvate + H+ + NADH => NAD+ + 4-hydroxyphenyllactate  (mitochondria)
   Evidence: PMID 11583838, 12232327
   MetaNetX MNXR94842

2. 4-Hydroxycinnamate Formation
   4-hydroxyphenyllactate => H2O + 4-coumarate  (mitochondria)
   Evidence: PMID 11583838, 12232327
   MetaNetX MNXR104661

3. P-Coumaroyl Coenzyme A Formation, EC 6.2.1.12
   ATP + CoA + 4-coumarate => AMP + PPi + 4-coumaroyl-CoA  (mitochondria)
   Evidence: PMID 11583838, 12232327
   MetaNetX MNXR94998

4. 4-Hydroxybenzoyl Coenzyme A Formation
   CoA + H2O + NAD+ + 4-coumaroyl-CoA => acetyl-CoA + H+ + NADH + 4-hydroxybenzoyl-CoA  (mitochondria)
   Evidence: PMID 11583838, 12232327
   MetaNetX MNXR95010

5. 4-Hydroxybenzoate Formation
   H2O + 4-hydroxybenzoyl-CoA => 4-hydroxybenzoate + CoA + H+  (mitochondria)
   Evidence: PMID 11583838, 12232327
   Rhea 11949, 11948; MetaNetX MNXR95011

6. Hydroxylation of 3-Decaprenyl-4-Hydroxybenzoate (NADH)
   3-decaprenyl-4-hydroxybenzoate + H+ + NADH + O2 => 3,4-dihydroxy-5-all-trans-decaprenylbenzoate + H2O + NAD+  (mitochondria)
   Evidence: PMID 11051212
   MetaNetX MNXR94864 Closed in the default model.

7. Ubiquinone Biosynthesis Monooxgenase Coq6
   2-methoxy-6-(all-trans-decaprenyl)phenol + O2 => H2O + 2-Decaprenyl-6-Methoxy-1,4-Benzoquinone  (mitochondria)
   Genes: COQ6
   Evidence: PMID 11051212, 1965190, 7380842
   MetaNetX MNXR96852

8. Ubiquinone Biosynthesis Methyltransferase Coq5
   SAM + 2-Decaprenyl-6-Methoxy-1,4-Benzoquinone => H+ + SAH + 2-Decaprenyl-6-Methoxy-3-Methyl-1,4-Benzoquinone  (mitochondria)
   Evidence: PMID 10777520, 1965190, 7380842
   MetaNetX MNXR96851

9. Ubiquinone Biosynthesis Coq7, EC 3.1.1.1
   H+ + NADPH + O2 + 2-Decaprenyl-6-Methoxy-3-Methyl-1,4-Benzoquinone => H2O + NADP+ + 2-Decaprenyl-5-Hydroxy-6-Methoxy-3-Methyl-1,4-Benzoquinone  (mitochondria)
   Genes: COQ7
   Evidence: PMID 11051212, 1965190, 7380842
   MetaNetX MNXR96853

10. Methyltransferase Coq3
   SAM + 2-Decaprenyl-5-Hydroxy-6-Methoxy-3-Methyl-1,4-Benzoquinone => H+ + SAH + ubiquinone  (mitochondria)
   Genes: COQ3
   Evidence: PMID 10777520, 11051212, 1965190, 7380842
   MetaNetX MNXR96850

Genes: COQ3, COQ6, COQ7